Azotobacter vinelandii DJ (jmcamza/biotech-strains-gems): Amino Acid Metabolism
Organism: Azotobacter vinelandii DJ
3 reactions and 3 genes.
The model file names no subsystems; reactions are grouped by the subsystem or pathway that their identifiers have in BiGG, VMH, KEGG or MetaCyc, so a group may be only a fragment of its pathway.

- L-Alanine + H2O + NAD+ -> H+ + NADH + Ammonium + Pyruvate in the cytosol. L-alanine dehydrogenase (EC 1.4.1.1), encoded by ald [WP_012699256_1].
- N2-Acetyl-L-ornithine + L-Glutamate <-> N-Acetyl-L-glutamate + Ornithine in the cytosol. Ornithine transacetylase (EC 2.3.1.35), encoded by argJ [WP_012699981_1].
- L-Homoserine + O-Phospho-L-serine -> O-Phospho-L-homoserine + L-Serine in the cytosol. Phosphoserine:homoserine phosphotransferase, encoded by yrfG [WP_012699229_1].

Genes: ald, argJ, yrfG